Clostridium ljungdahlii DSM 13528 (matthiaskoenig/cy3sbml): Ubiquinone and other terpenoid-quinone biosynthesis
Organism: Clostridium ljungdahlii DSM 13528
7 reactions and 6 genes.

- 2-C-methyl-D-erythritol 2,4-cyclodiphosphate + NADH -> 1-hydroxy-2-methyl-2-(E)-butenyl 4-diphosphate + H2O + NAD+ in the cytosol. 2C-methyl-D-erythritol 2,4 cyclodiphosphate dehydratase, encoded by CLJU_RS06430.
- 1-hydroxy-2-methyl-2-(E)-butenyl 4-diphosphate + H+ + NADH -> Dimethylallyl diphosphate + H2O + NAD+ in the cytosol. 1-hydroxy-2-methyl-2-(E)-butenyl 4-diphosphate reductase (dmpp) (EC 1.17.1.2), encoded by CLJU_RS10465.
- Dimethylallyl diphosphate + Isopentenyl diphosphate -> Geranyl diphosphate + Diphosphate in the cytosol. Dimethylallyltranstransferase (EC 2.5.1.1), encoded by CLJU_RS05465.
- 1-hydroxy-2-methyl-2-(E)-butenyl 4-diphosphate + H+ + NADH -> H2O + Isopentenyl diphosphate + NAD+ in the cytosol. 1-hydroxy-2-methyl-2-(E)-butenyl 4-diphosphate reductase (ipdp) (EC 1.17.1.2), encoded by CLJU_RS10465.
- Farnesyl diphosphate + 5 Isopentenyl diphosphate -> All-trans-Octaprenyl diphosphate + 5 Diphosphate in the cytosol. Octaprenyl pyrophosphate synthase (EC 2.5.1.90), encoded by CLJU_RS19850.
- 1,4-Dihydroxy-2-naphthoate + H+ + All-trans-Octaprenyl diphosphate -> 2-Demethylmenaquinol 8 + CO2 + Diphosphate in the cytosol. 1,4-dihydroxy-2-naphthoate octaprenyltransferase (EC 2.5.1.74), encoded by CLJU_RS19835.
- 2-Demethylmenaquinol 8 + S-Adenosyl-L-methionine -> S-Adenosyl-L-homocysteine + H+ + Menaquinol 8 in the cytosol. S-adenosylmethione:2-demthylmenaquinole methyltransferase (menaquinone 8) (EC 2.1.1.163), encoded by CLJU_RS19845.

Genes: CLJU_RS19845, CLJU_RS19835, CLJU_RS05465, CLJU_RS10465, CLJU_RS06430, CLJU_RS19850